AGORA 1.03 Ruminococcus obeum A2-162: Transport, extracellular
Organism: Ruminococcus obeum A2-162
133 reactions and 115 genes.

reaction | equation | compartment | EC | gene rule | PMID
S-Propane-1,2-diol facilitated transport | (S)-propane-1,2-diol [extracellular space] ⇌ (S)-propane-1,2-diol [cytosol] | several | - | - | -
Acetaldehyde Reversible Transport | acetaldehyde [extracellular space] ⇌ acetaldehyde [cytosol] | several | - | - | -
N-Acetyl-D-glucosamine transport via PEP:Pyr PTS | N-acetyl-D-glucosamine [extracellular space] + Phosphoenolpyruvate [cytosol] → N-acetyl-D-glucosamine 6-phosphate(2-) [cytosol] + pyruvate [cytosol] | several | - | (657314.3.peg.1403 and 657314.3.peg.1404 and 657314.3.peg.3112) or (657314.3.peg.1403 and 657314.3.peg.1404 and 657314.3.peg.3112 and 657314.3.peg.3255) or (657314.3.peg.1403 and 657314.3.peg.2221 and 657314.3.peg.3112) or (657314.3.peg.2221 and 657314.3.peg.3112 and 657314.3.peg.3255) or (657314.3.peg.3112 and 657314.3.peg.3255) | -
Acetate Reversible Transport via Proton Symport | acetate [extracellular space] + H+ [extracellular space] ⇌ acetate [cytosol] + H+ [cytosol] | several | - | - | -
Adenosylcobalamin transport via ABC system | Adenosylcobalamin [extracellular space] + ATP [cytosol] + H2O [cytosol] → Adenosylcobalamin [cytosol] + ADP [cytosol] + H+ [cytosol] + phosphate [cytosol] | several | - | 657314.3.peg.2140 and 657314.3.peg.426 and 657314.3.peg.427 and 657314.3.peg.428 | -
L-alanyl-L-aspartate transport via ABC system | L-alanyl-L-aspartate [extracellular space] + ATP [cytosol] + H2O [cytosol] → ADP [cytosol] + L-alanyl-L-aspartate [cytosol] + H+ [cytosol] + phosphate [cytosol] | several | - | 657314.3.peg.33 and 657314.3.peg.34 and 657314.3.peg.35 and 657314.3.peg.39 | -
L-alanyl-L-glutamine transport via ABC system | L-alanyl-L-glutamine [extracellular space] + ATP [cytosol] + H2O [cytosol] → ADP [cytosol] + L-alanyl-L-glutamine [cytosol] + H+ [cytosol] + phosphate [cytosol] | several | - | 657314.3.peg.33 and 657314.3.peg.34 and 657314.3.peg.35 and 657314.3.peg.39 | -
L-alanyl-L-glutamate transport via ABC system | L-alanyl-L-glutamate [extracellular space] + ATP [cytosol] + H2O [cytosol] → ADP [cytosol] + L-alanyl-L-glutamate [cytosol] + H+ [cytosol] + phosphate [cytosol] | several | - | 657314.3.peg.33 and 657314.3.peg.34 and 657314.3.peg.35 and 657314.3.peg.39 | -
L-alanylglycine transport via ABC system | L-alanylglycine [extracellular space] + ATP [cytosol] + H2O [cytosol] → ADP [cytosol] + L-alanylglycine [cytosol] + H+ [cytosol] + phosphate [cytosol] | several | - | 657314.3.peg.33 and 657314.3.peg.34 and 657314.3.peg.35 and 657314.3.peg.39 | -
L-alanyl-L-histidine transport via ABC system | L-alanyl-L-histidine [extracellular space] + ATP [cytosol] + H2O [cytosol] → ADP [cytosol] + L-alanyl-L-histidine [cytosol] + H+ [cytosol] + phosphate [cytosol] | several | - | 657314.3.peg.33 and 657314.3.peg.34 and 657314.3.peg.35 and 657314.3.peg.39 | -
L-alanyl-L-leucine transport via ABC system | L-alanyl-L-leucine [extracellular space] + ATP [cytosol] + H2O [cytosol] → ADP [cytosol] + L-alanyl-L-leucine [cytosol] + H+ [cytosol] + phosphate [cytosol] | several | - | 657314.3.peg.33 and 657314.3.peg.34 and 657314.3.peg.35 and 657314.3.peg.39 | -
L-alanyl-L-threonine transport via ABC system | L-alanyl-L-threonine [extracellular space] + ATP [cytosol] + H2O [cytosol] → ADP [cytosol] + L-alanyl-L-threonine [cytosol] + H+ [cytosol] + phosphate [cytosol] | several | - | 657314.3.peg.33 and 657314.3.peg.34 and 657314.3.peg.35 and 657314.3.peg.39 | -
L-Alanine Reversible Transport via Proton Symport | L-alanine [extracellular space] + H+ [extracellular space] ⇌ L-alanine [cytosol] + H+ [cytosol] | several | - | - | -
Allatoin transport in via proton symport | Allantoin [extracellular space] + H+ [extracellular space] ⇌ Allantoin [cytosol] + H+ [cytosol] | several | - | 657314.3.peg.3537 | -
L-arabinose transport via ABC system | L-arabinose [extracellular space] + ATP [cytosol] + H2O [cytosol] → ADP [cytosol] + L-arabinose [cytosol] + H+ [cytosol] + phosphate [cytosol] | several | 3.6.3.17 | (657314.3.peg.1213 and 657314.3.peg.1227) or (657314.3.peg.1213 and 657314.3.peg.1227 and 657314.3.peg.1668 and 657314.3.peg.1669 and 657314.3.peg.1670 and 657314.3.peg.1671 and 657314.3.peg.2087 and 657314.3.peg.2088) or (657314.3.peg.1227 and 657314.3.peg.2087 and 657314.3.peg.2088) or (657314.3.peg.1549 and 657314.3.peg.1550) or 657314.3.peg.3312 | -
L-arganine reversible transport via proton symport | L-argininium(1+) [extracellular space] + H+ [extracellular space] ⇌ L-argininium(1+) [cytosol] + H+ [cytosol] | several | - | - | -
L-asparagine reversible transport via proton symport | L-asparagine [extracellular space] + H+ [extracellular space] ⇌ L-asparagine [cytosol] + H+ [cytosol] | several | - | - | -
L-aspartate reversible transport via proton symport | L-aspartate(1-) [extracellular space] + H+ [extracellular space] ⇌ L-aspartate(1-) [cytosol] + H+ [cytosol] | several | - | - | -
Biotin transport via ABC system | ATP [cytosol] + Biotin [extracellular space] + H2O [cytosol] → ADP [cytosol] + Biotin [cytosol] + H+ [cytosol] + phosphate [cytosol] | several | - | 657314.3.peg.1817 or 657314.3.peg.391 | -
butanesulfonate transport via ABC system | ATP [cytosol] + butanesulfonate [extracellular space] + H2O [cytosol] → ADP [cytosol] + butanesulfonate [cytosol] + H+ [cytosol] + phosphate [cytosol] | several | - | 657314.3.peg.2532 | -
Butyrate transport via proton symport | butyrate [extracellular space] + H+ [extracellular space] → butyrate [cytosol] + H+ [cytosol] | several | - | - | -
calcium transport via ABC system | ATP [cytosol] + calcium(2+) [extracellular space] + H2O [cytosol] → ADP [cytosol] + calcium(2+) [cytosol] + H+ [cytosol] + phosphate [cytosol] | several | 3.6.3, 3.6.3.8 | - | -
Cob(1)alamin transport via ABC system | ATP [cytosol] + Cob(I)alamin [extracellular space] + H2O [cytosol] → ADP [cytosol] + Cob(I)alamin [cytosol] + H+ [cytosol] + phosphate [cytosol] | several | 3.6.3.33 | 657314.3.peg.2140 and 657314.3.peg.426 and 657314.3.peg.427 and 657314.3.peg.428 | -
Cob(II)alamin transport via ABC system | ATP [cytosol] + Cob(II)alamin [extracellular space] + H2O [cytosol] → ADP [cytosol] + Cob(II)alamin [cytosol] + H+ [cytosol] + phosphate [cytosol] | several | - | 657314.3.peg.2140 and 657314.3.peg.426 and 657314.3.peg.427 and 657314.3.peg.428 | -
cadmium transport out via ABC system | ATP [cytosol] + Cadmium [cytosol] + H2O [cytosol] → ADP [cytosol] + Cadmium [extracellular space] + H+ [cytosol] + phosphate [cytosol] | several | 3.6.3.3, 3.6.3.46 | 657314.3.peg.1647 or 657314.3.peg.2196 | -
cadmium transport out via antiport, reversible | Cadmium [cytosol] + H+ [extracellular space] + potassium [extracellular space] ⇌ Cadmium [extracellular space] + H+ [cytosol] + potassium [cytosol] | several | - | 657314.3.peg.1961 | -
potassium transport via uniport reversible (facilitated diffusion) | potassium [extracellular space] ⇌ potassium [cytosol] | several | - | 657314.3.peg.1562 | -
potassium proton antiporter irreversible | H+ [extracellular space] + potassium [cytosol] → H+ [cytosol] + potassium [extracellular space] | several | - | (657314.3.peg.1182 and 657314.3.peg.1183) or (657314.3.peg.388 and 657314.3.peg.389) | -
Zinc transport out via antiport | H+ [extracellular space] + potassium [extracellular space] + Zinc [cytosol] ⇌ H+ [cytosol] + potassium [cytosol] + Zinc [extracellular space] | several | - | 657314.3.peg.1961 | -
zinc transport via ABC system | ATP [cytosol] + H2O [cytosol] + Zinc [extracellular space] → ADP [cytosol] + H+ [cytosol] + phosphate [cytosol] + Zinc [cytosol] | several | 3.6.3.5 | 657314.3.peg.1407 and 657314.3.peg.1408 | -
Cellobiose transport via ATP transporter | ATP [cytosol] + cellobiose [extracellular space] + H2O [cytosol] → ADP [cytosol] + cellobiose [cytosol] + H+ [cytosol] + phosphate [cytosol] | several | - | - | -
L-cysteinylglycine transport via ABC system | ATP [cytosol] + L-cysteinylglycine [extracellular space] + H2O [cytosol] → ADP [cytosol] + L-cysteinylglycine [cytosol] + H+ [cytosol] + phosphate [cytosol] | several | - | 657314.3.peg.33 and 657314.3.peg.34 and 657314.3.peg.35 and 657314.3.peg.39 | -
CO2 Transporter via Diffusion | CO2 [extracellular space] ⇌ CO2 [cytosol] | several | - | - | -
cobalt transport in/out via permease (no H+) | Co2+ [cytosol] ⇌ Co2+ [extracellular space] | several | - | 657314.3.peg.2316 | -
cytosine transport in via proton symport | cytosine [extracellular space] + H+ [extracellular space] → cytosine [cytosol] + H+ [cytosol] | several | - | 657314.3.peg.3537 | -
L-cysteine reversible transport via proton symport | L-cysteine [extracellular space] + H+ [extracellular space] ⇌ L-cysteine [cytosol] + H+ [cytosol] | several | - | - | -
M-diaminopimelic acid ABC transport | meso-2,6-Diaminoheptanedioate [extracellular space] + ATP [cytosol] + H2O [cytosol] → meso-2,6-Diaminoheptanedioate [cytosol] + ADP [cytosol] + H+ [cytosol] + phosphate [cytosol] | several | - | - | -
Dextrin uptake via ABC transporter | ATP [cytosol] + Dextrin [extracellular space] + H2O [cytosol] → ADP [cytosol] + Dextrin [cytosol] + H+ [cytosol] + phosphate [cytosol] | several | - | - | -
Deoxyribose transport via ABC system | ATP [cytosol] + 2-deoxy-D-ribose [extracellular space] + H2O [cytosol] → ADP [cytosol] + 2-deoxy-D-ribose [cytosol] + H+ [cytosol] + phosphate [cytosol] | several | - | 657314.3.peg.1075 or (657314.3.peg.1082 and 657314.3.peg.1083 and 657314.3.peg.1084) or 657314.3.peg.1551 or 657314.3.peg.1726 or (657314.3.peg.1734 and 657314.3.peg.1735) or (657314.3.peg.1749 and 657314.3.peg.1751) or (657314.3.peg.1767 and 657314.3.peg.1768) or 657314.3.peg.2335 or 657314.3.peg.3178 or 657314.3.peg.3186 or 657314.3.peg.3198 or 657314.3.peg.3321 or (657314.3.peg.48 and 657314.3.peg.49) or (657314.3.peg.728 and 657314.3.peg.729) | -
D-Lactate Transport via Proton Symport | H+ [extracellular space] + (R)-lactate [extracellular space] ⇌ H+ [cytosol] + (R)-lactate [cytosol] | several | - | - | -
ethanesulfonate transport via ABC system | ATP [cytosol] + ethanesulfonate [extracellular space] + H2O [cytosol] → ADP [cytosol] + ethanesulfonate [cytosol] + H+ [cytosol] + phosphate [cytosol] | several | - | 657314.3.peg.2532 | -
Ethanol Reversible Transport | ethanol [extracellular space] ⇌ ethanol [cytosol] | several | - | - | -
iron (II) transport via ABC system | ATP [cytosol] + Fe2+ [extracellular space] + H2O [cytosol] → ADP [cytosol] + Fe2+ [cytosol] + H+ [cytosol] + phosphate [cytosol] | several | - | 657314.3.peg.1244 or 657314.3.peg.3224 | -
iron (III) transport via ABC system | ATP [cytosol] + Fe3+ [extracellular space] + H2O [cytosol] → ADP [cytosol] + Fe3+ [cytosol] + H+ [cytosol] + phosphate [cytosol] | several | 3.6.3.30 | - | -
formate transport in via proton symport | Formate [extracellular space] + H+ [extracellular space] ⇌ Formate [cytosol] + H+ [cytosol] | several | - | - | -
fumarate reversible transport via symport | Fumarate [extracellular space] + H+ [extracellular space] ⇌ Fumarate [cytosol] + H+ [cytosol] | several | - | 657314.3.peg.1857 | -
Galactitol transport via PEP:Pyr PTS | galactitol [extracellular space] + Phosphoenolpyruvate [cytosol] → Galactitol 1-phosphate [cytosol] + pyruvate [cytosol] | several | - | (657314.3.peg.1403 and 657314.3.peg.1404 and 657314.3.peg.1809) or (657314.3.peg.1403 and 657314.3.peg.1404 and 657314.3.peg.1809 and 657314.3.peg.3255) or (657314.3.peg.1403 and 657314.3.peg.1809 and 657314.3.peg.2221) or (657314.3.peg.1809 and 657314.3.peg.2221 and 657314.3.peg.3255) or (657314.3.peg.1809 and 657314.3.peg.3255) | -
D-glucose transport via ABC system | ATP [cytosol] + D-glucose [extracellular space] + H2O [cytosol] → ADP [cytosol] + D-glucose [cytosol] + H+ [cytosol] + phosphate [cytosol] | several | 3.6.3.17 | (657314.3.peg.1213 and 657314.3.peg.1227) or (657314.3.peg.1213 and 657314.3.peg.1227 and 657314.3.peg.1668 and 657314.3.peg.1669 and 657314.3.peg.1670 and 657314.3.peg.1671 and 657314.3.peg.2087 and 657314.3.peg.2088) or (657314.3.peg.1227 and 657314.3.peg.2087 and 657314.3.peg.2088) or 657314.3.peg.3312 | -
D-glucose transport via PEP:Pyr PTS | D-glucose [extracellular space] + Phosphoenolpyruvate [cytosol] → D-Glucose 6-phosphate [cytosol] + pyruvate [cytosol] | several | - | (657314.3.peg.1401 and 657314.3.peg.1403 and 657314.3.peg.1404) or (657314.3.peg.1401 and 657314.3.peg.1403 and 657314.3.peg.1404 and 657314.3.peg.2221 and 657314.3.peg.3255) or (657314.3.peg.1401 and 657314.3.peg.1403 and 657314.3.peg.1404 and 657314.3.peg.3255) or (657314.3.peg.1401 and 657314.3.peg.1403 and 657314.3.peg.2221) or (657314.3.peg.1401 and 657314.3.peg.1403 and 657314.3.peg.2221 and 657314.3.peg.3255) or (657314.3.peg.1401 and 657314.3.peg.1403 and 657314.3.peg.3255) | -
L-glutamine reversible transport via proton symport | L-glutamine [extracellular space] + H+ [extracellular space] ⇌ L-glutamine [cytosol] + H+ [cytosol] | several | - | - | -
L-glutamate transport via proton symport, reversible | L-glutamate(1-) [extracellular space] + H+ [extracellular space] ⇌ L-glutamate(1-) [cytosol] + H+ [cytosol] | several | - | 657314.3.peg.1778 or 657314.3.peg.374 | -
Glycyl-L-asparagine transport via ABC system | ATP [cytosol] + Glycyl-L-asparagine [extracellular space] + H2O [cytosol] → ADP [cytosol] + Glycyl-L-asparagine [cytosol] + H+ [cytosol] + phosphate [cytosol] | several | - | 657314.3.peg.33 and 657314.3.peg.34 and 657314.3.peg.35 and 657314.3.peg.39 | -
Glycyl-L-aspartate transport via ABC system | ATP [cytosol] + Glycyl-L-aspartate [extracellular space] + H2O [cytosol] → ADP [cytosol] + Glycyl-L-aspartate [cytosol] + H+ [cytosol] + phosphate [cytosol] | several | - | 657314.3.peg.33 and 657314.3.peg.34 and 657314.3.peg.35 and 657314.3.peg.39 | -
sn-Glycerol 3-phosphate transport via ABC system | ATP [cytosol] + Glycerol 3-phosphate [extracellular space] + H2O [cytosol] → ADP [cytosol] + Glycerol 3-phosphate [cytosol] + H+ [cytosol] + phosphate [cytosol] | several | 3.6.3.20 | 657314.3.peg.3386 or 657314.3.peg.98 | -
Gly-Cys ABC transporter | ATP [cytosol] + Gly-Cys [extracellular space] + H2O [cytosol] → ADP [cytosol] + Gly-Cys [cytosol] + H+ [cytosol] + phosphate [cytosol] | several | - | 657314.3.peg.33 and 657314.3.peg.34 and 657314.3.peg.35 and 657314.3.peg.39 | -
Glycyl-L-glutamine transport via ABC system | ATP [cytosol] + Glycyl-L-glutamine [extracellular space] + H2O [cytosol] → ADP [cytosol] + Glycyl-L-glutamine [cytosol] + H+ [cytosol] + phosphate [cytosol] | several | - | 657314.3.peg.33 and 657314.3.peg.34 and 657314.3.peg.35 and 657314.3.peg.39 | -
Glycyl-L-glutamate transport via ABC system | ATP [cytosol] + Glycyl-L-glutamate [extracellular space] + H2O [cytosol] → ADP [cytosol] + Glycyl-L-glutamate [cytosol] + H+ [cytosol] + phosphate [cytosol] | several | - | 657314.3.peg.33 and 657314.3.peg.34 and 657314.3.peg.35 and 657314.3.peg.39 | -
Transport of Glycylleucine by the Apical Pept1 Amino Acid Transporters | Glycylleucine [extracellular space] + H+ [extracellular space] → Glycylleucine [cytosol] + H+ [cytosol] | several | - | 657314.3.peg.33 and 657314.3.peg.34 and 657314.3.peg.35 and 657314.3.peg.39 | -
Glycyl-L-methionine transport via ABC system | ATP [cytosol] + Glycyl-L-methionine [extracellular space] + H2O [cytosol] → ADP [cytosol] + Glycyl-L-methionine [cytosol] + H+ [cytosol] + phosphate [cytosol] | several | - | 657314.3.peg.33 and 657314.3.peg.34 and 657314.3.peg.35 and 657314.3.peg.39 | -
Glycyl-L-phenylalanine transport via ABC system | ATP [cytosol] + Glycylphenylalanine [extracellular space] + H2O [cytosol] → ADP [cytosol] + Glycylphenylalanine [cytosol] + H+ [cytosol] + phosphate [cytosol] | several | - | 657314.3.peg.33 and 657314.3.peg.34 and 657314.3.peg.35 and 657314.3.peg.39 | -
Glycyl-L-proline transport via ABC system | ATP [cytosol] + Glycylproline [extracellular space] + H2O [cytosol] → ADP [cytosol] + Glycylproline [cytosol] + H+ [cytosol] + phosphate [cytosol] | several | - | 657314.3.peg.33 and 657314.3.peg.34 and 657314.3.peg.35 and 657314.3.peg.39 | -
Glycyl-L-tyrosine transport via ABC system | ATP [cytosol] + Glycyl-L-tyrosine [extracellular space] + H2O [cytosol] → ADP [cytosol] + Glycyl-L-tyrosine [cytosol] + H+ [cytosol] + phosphate [cytosol] | several | - | 657314.3.peg.33 and 657314.3.peg.34 and 657314.3.peg.35 and 657314.3.peg.39 | -
Glycine Reversible Transport via Proton Symport | Glycine [extracellular space] + H+ [extracellular space] ⇌ Glycine [cytosol] + H+ [cytosol] | several | - | - | -
H2O Transport via Diffusion | H2O [extracellular space] ⇌ H2O [cytosol] | several | - | - | -
hydrogen transport | Hydrogen [cytosol] ⇌ Hydrogen [extracellular space] | several | - | - | -
hexanesulfonate transport via ABC system | ATP [cytosol] + H2O [cytosol] + hexanesulfonate [extracellular space] → ADP [cytosol] + H+ [cytosol] + hexanesulfonate [cytosol] + phosphate [cytosol] | several | - | 657314.3.peg.2532 | -
Mercury (Hg+2) ABC transporter | ATP [cytosol] + H2O [cytosol] + Hg2+ [cytosol] → ADP [cytosol] + H+ [cytosol] + Hg2+ [extracellular space] + phosphate [cytosol] | several | - | 657314.3.peg.1647 or 657314.3.peg.2196 | -
L-histidine reversible transport via proton symport | H+ [extracellular space] + L-histidine [extracellular space] ⇌ H+ [cytosol] + L-histidine [cytosol] | several | - | - | -
Hypoxanthine Transport | Hypoxanthine [extracellular space] ⇌ Hypoxanthine [cytosol] | several | - | 657314.3.peg.3213 | -
L-isoleucine transport via ABC system | ATP [cytosol] + H2O [cytosol] + L-isoleucine [extracellular space] → ADP [cytosol] + H+ [cytosol] + L-isoleucine [cytosol] + phosphate [cytosol] | several | - | (657314.3.peg.1625 and 657314.3.peg.1626 and 657314.3.peg.1627 and 657314.3.peg.1628 and 657314.3.peg.1629) or (657314.3.peg.3293 and 657314.3.peg.3295 and 657314.3.peg.3296) | -
isethionate transport via ABC system | ATP [cytosol] + H2O [cytosol] + Isethionic acid [extracellular space] → ADP [cytosol] + H+ [cytosol] + Isethionic acid [cytosol] + phosphate [cytosol] | several | - | 657314.3.peg.2532 | -
lactose transport via ABC system (import) | ATP [cytosol] + H2O [cytosol] + Lactose [extracellular space] → ADP [cytosol] + H+ [cytosol] + Lactose [cytosol] + phosphate [cytosol] | several | - | - | -
L-cysteate transport via ABC system | L-cysteate(1-) [extracellular space] + ATP [cytosol] + H2O [cytosol] → L-cysteate(1-) [cytosol] + ADP [cytosol] + H+ [cytosol] + phosphate [cytosol] | several | - | 657314.3.peg.2532 | -
L-leucine transport via ABC system | ATP [cytosol] + H2O [cytosol] + L-leucine [extracellular space] → ADP [cytosol] + H+ [cytosol] + L-leucine [cytosol] + phosphate [cytosol] | several | - | (657314.3.peg.1625 and 657314.3.peg.1626 and 657314.3.peg.1627 and 657314.3.peg.1628 and 657314.3.peg.1629) or (657314.3.peg.3293 and 657314.3.peg.3295 and 657314.3.peg.3296) | -
L-lysine reversible transport via proton symport | H+ [extracellular space] + L-lysinium(1+) [extracellular space] ⇌ H+ [cytosol] + L-lysinium(1+) [cytosol] | several | - | - | -
maltohexaose transport via ABC system | ATP [cytosol] + H2O [cytosol] + Maltohexaose [extracellular space] → ADP [cytosol] + H+ [cytosol] + Maltohexaose [cytosol] + phosphate [cytosol] | several | - | 657314.3.peg.3358 and 657314.3.peg.3359 | -
Maltotriose transport via ABC system | ATP [cytosol] + H2O [cytosol] + maltotriose [extracellular space] → ADP [cytosol] + H+ [cytosol] + maltotriose [cytosol] + phosphate [cytosol] | several | 3.6.3 | 657314.3.peg.3358 and 657314.3.peg.3359 | -
maltose transport via ABC system | ATP [cytosol] + H2O [cytosol] + Maltose [extracellular space] → ADP [cytosol] + H+ [cytosol] + Maltose [cytosol] + phosphate [cytosol] | several | 3.6.3.19 | (657314.3.peg.1213 and 657314.3.peg.1227) or (657314.3.peg.1213 and 657314.3.peg.1227 and 657314.3.peg.1668 and 657314.3.peg.1669 and 657314.3.peg.1670 and 657314.3.peg.1671 and 657314.3.peg.2087 and 657314.3.peg.2088) or (657314.3.peg.1227 and 657314.3.peg.2087 and 657314.3.peg.2088) or 657314.3.peg.3312 or (657314.3.peg.3358 and 657314.3.peg.3359) | -
mannotriose transport via ABC transporter | ATP [cytosol] + H2O [cytosol] + mannotriose (beta-1,4) [extracellular space] → ADP [cytosol] + H+ [cytosol] + mannotriose (beta-1,4) [cytosol] + phosphate [cytosol] | several | - | - | -
mannose transport via ABC transporter | ATP [cytosol] + H2O [cytosol] + D-Mannose [extracellular space] → ADP [cytosol] + H+ [cytosol] + D-Mannose [cytosol] + phosphate [cytosol] | several | - | - | -
L-methionyl-L-alanine transport via ABC system | ATP [cytosol] + H2O [cytosol] + L-methionyl-L-alanine [extracellular space] → ADP [cytosol] + H+ [cytosol] + L-methionyl-L-alanine [cytosol] + phosphate [cytosol] | several | - | 657314.3.peg.33 and 657314.3.peg.34 and 657314.3.peg.35 and 657314.3.peg.39 | -
D-methionine transport via ABC system | ATP [cytosol] + H2O [cytosol] + D-Methionine [extracellular space] → ADP [cytosol] + H+ [cytosol] + D-Methionine [cytosol] + phosphate [cytosol] | several | - | 657314.3.peg.3052 and 657314.3.peg.3054 | -
L-methionine S-oxide transport via ABC system | ATP [cytosol] + H2O [cytosol] + L-Methionine Sulfoxide [extracellular space] → ADP [cytosol] + H+ [cytosol] + L-Methionine Sulfoxide [cytosol] + phosphate [cytosol] | several | - | 657314.3.peg.3052 and 657314.3.peg.3054 | -
L-methionine R-oxide transport via ABC system | ATP [cytosol] + H2O [cytosol] + L-methionine-R-sulfoxide [extracellular space] → ADP [cytosol] + H+ [cytosol] + L-methionine-R-sulfoxide [cytosol] + phosphate [cytosol] | several | - | 657314.3.peg.3052 and 657314.3.peg.3054 | -
L-methionine transport via ABC system | ATP [cytosol] + H2O [cytosol] + L-methionine [extracellular space] → ADP [cytosol] + H+ [cytosol] + L-methionine [cytosol] + phosphate [cytosol] | several | - | 657314.3.peg.3052 and 657314.3.peg.3054 | -
manganese transport via ABC system | ATP [cytosol] + H2O [cytosol] + Mn2+ [extracellular space] → ADP [cytosol] + H+ [cytosol] + Mn2+ [cytosol] + phosphate [cytosol] | several | 3.6.3.35 | - | -
MOPS transport via ABC system | ATP [cytosol] + H2O [cytosol] + 3-(n-Morpholino)Propanesulfonic Acid [extracellular space] → ADP [cytosol] + H+ [cytosol] + 3-(n-Morpholino)Propanesulfonic Acid [cytosol] + phosphate [cytosol] | several | - | 657314.3.peg.2532 | -
methanesulfonate transport via ABC system (periplasm) | ATP [cytosol] + H2O [cytosol] + methanesulfonate [extracellular space] → ADP [cytosol] + H+ [cytosol] + methanesulfonate [cytosol] + phosphate [cytosol] | several | - | 657314.3.peg.2532 | -
Nitrogen transport, diffusion | Nitrogen [extracellular space] ⇌ Nitrogen [cytosol] | several | - | - | -
Nicotinic acid transport by proton symport reversible | H+ [cytosol] + Nicotinate [cytosol] ⇌ H+ [extracellular space] + Nicotinate [extracellular space] | several | - | - | -
Sodium Proton Antiporter (H:Na Is 1:1) | H+ [extracellular space] + Sodium [cytosol] ⇌ H+ [cytosol] + Sodium [extracellular space] | several | - | 657314.3.peg.2967 or (657314.3.peg.2967 and 657314.3.peg.45) | -
Transport of Ammonium ion | Ammonium [extracellular space] ⇌ Ammonium [cytosol] | several | - | 657314.3.peg.3031 | -
nitrite transport in via proton symport, reversible | H+ [extracellular space] + Nitrite [extracellular space] ⇌ H+ [cytosol] + Nitrite [cytosol] | several | - | 657314.3.peg.2236 | -
nitrate transport via ABC system | ATP [cytosol] + H2O [cytosol] + Nitrate [extracellular space] → ADP [cytosol] + H+ [cytosol] + Nitrate [cytosol] + phosphate [cytosol] | several | - | 657314.3.peg.2534 | -
O2 Transport (Diffusion) | O2 [extracellular space] ⇌ O2 [cytosol] | several | - | - | -
Lead (Pb+2) ABC transporter | ATP [cytosol] + H2O [cytosol] + Lead [cytosol] → ADP [cytosol] + H+ [cytosol] + Lead [extracellular space] + phosphate [cytosol] | several | - | 657314.3.peg.1647 or 657314.3.peg.2196 | -
L-phenylalanine reversible transport via proton symport | H+ [extracellular space] + L-phenylalanine [extracellular space] ⇌ H+ [cytosol] + L-phenylalanine [cytosol] | several | - | - | -
phosphate transport via ABC system | ATP [cytosol] + H2O [cytosol] + phosphate [extracellular space] → ADP [cytosol] + H+ [cytosol] + 2 phosphate [cytosol] | several | 3.6.3.27 | (657314.3.peg.1312 and 657314.3.peg.1313 and 657314.3.peg.1314 and 657314.3.peg.1315) or (657314.3.peg.1313 and 657314.3.peg.1314 and 657314.3.peg.1315 and 657314.3.peg.3430) | -
PIt7ir | 3 Sodium [extracellular space] + phosphate [extracellular space] → 3 Sodium [cytosol] + phosphate [cytosol] | several | - | 657314.3.peg.2025 or 657314.3.peg.3351 or 657314.3.peg.3429 | -
Pantothenate sodium symporter | Sodium [extracellular space] + (R)-Pantothenate [extracellular space] → Sodium [cytosol] + (R)-Pantothenate [cytosol] | several | - | - | -
Propionate transport via proton symport reversible | H+ [cytosol] + propionate [cytosol] ⇌ H+ [extracellular space] + propionate [extracellular space] | several | - | - | -
proline transporter | Sodium [extracellular space] + L-proline [extracellular space] ⇌ Sodium [cytosol] + L-proline [cytosol] | several | - | 657314.3.peg.2191 | -
Transport of Pyridoxal | Pyridoxal [extracellular space] ⇌ Pyridoxal [cytosol] | several | - | - | -
raffinose transport via ABC system (import) | ATP [cytosol] + H2O [cytosol] + Raffinose [extracellular space] → ADP [cytosol] + H+ [cytosol] + phosphate [cytosol] + Raffinose [cytosol] | several | - | - | -
riboflavin transport in via proton symport reversible | H+ [extracellular space] + Riboflavin [extracellular space] ⇌ H+ [cytosol] + Riboflavin [cytosol] | several | - | 657314.3.peg.1399 | -
L-serine reversible transport via proton symport | H+ [extracellular space] + L-serine [extracellular space] ⇌ H+ [cytosol] + L-serine [cytosol] | several | - | - | -
spermidine transport via ABC system | ATP [cytosol] + H2O [cytosol] + Spermidine [extracellular space] → ADP [cytosol] + H+ [cytosol] + phosphate [cytosol] + Spermidine [cytosol] | several | 3.6.3.31 | (657314.3.peg.2217 and 657314.3.peg.2218 and 657314.3.peg.2219 and 657314.3.peg.2220) or (657314.3.peg.2219 and 657314.3.peg.2225 and 657314.3.peg.2226 and 657314.3.peg.2227) | -
stachyose transport via ABC system (import) | ATP [cytosol] + H2O [cytosol] + Stachyose [extracellular space] → ADP [cytosol] + H+ [cytosol] + phosphate [cytosol] + Stachyose [cytosol] | several | - | - | -
succinate transport via proton symport | H+ [extracellular space] + Succinate [extracellular space] ⇌ H+ [cytosol] + Succinate [cytosol] | several | - | 657314.3.peg.1857 | -
sulfoacetate transport via ABC system | ATP [cytosol] + H2O [cytosol] + sulfoacetate [extracellular space] → ADP [cytosol] + H+ [cytosol] + phosphate [cytosol] + sulfoacetate [cytosol] | several | - | 657314.3.peg.2532 | -
taurine transport via ABC system | ATP [cytosol] + H2O [cytosol] + Taurine [extracellular space] → ADP [cytosol] + H+ [cytosol] + phosphate [cytosol] + Taurine [cytosol] | several | 3.6.3.36 | 657314.3.peg.2532 and 657314.3.peg.2534 | -
Thiamine Transport in via Proton Antiport | H+ [cytosol] + Thiamin [extracellular space] ⇌ H+ [extracellular space] + Thiamin [cytosol] | several | - | 657314.3.peg.3537 | -
L-threonine reversible transport via proton symport | H+ [extracellular space] + L-threonine [extracellular space] ⇌ H+ [cytosol] + L-threonine [cytosol] | several | - | - | -
thiosulfate transport via ABC system | ATP [cytosol] + H2O [cytosol] + thiosulfate(2-) [extracellular space] → ADP [cytosol] + H+ [cytosol] + phosphate [cytosol] + thiosulfate(2-) [cytosol] | several | 3.6.3.25 | (657314.3.peg.2287 and 657314.3.peg.2288) or 657314.3.peg.372 | -
L-tyrosine reversible transport via proton symport | H+ [extracellular space] + L-tyrosine [extracellular space] ⇌ H+ [cytosol] + L-tyrosine [cytosol] | several | - | - | -
uracil transport in via proton symport | H+ [extracellular space] + uracil [extracellular space] → H+ [cytosol] + uracil [cytosol] | several | - | 657314.3.peg.3203 or 657314.3.peg.3537 | -
Urea Transport via Facilitate Diffusion | Urea [extracellular space] ⇌ Urea [cytosol] | several | - | - | -
L-valine transport via ABC system | ATP [cytosol] + H2O [cytosol] + L-valine [extracellular space] → ADP [cytosol] + H+ [cytosol] + phosphate [cytosol] + L-valine [cytosol] | several | - | (657314.3.peg.1625 and 657314.3.peg.1626 and 657314.3.peg.1627 and 657314.3.peg.1628 and 657314.3.peg.1629) or (657314.3.peg.3293 and 657314.3.peg.3295 and 657314.3.peg.3296) | -
xanthine transport in via proton symport | H+ [extracellular space] + Xanthine [extracellular space] → H+ [cytosol] + Xanthine [cytosol] | several | - | 657314.3.peg.2057 | -
D-xylose transport via ABC system | ATP [cytosol] + H2O [cytosol] + aldehydo-D-xylose [extracellular space] → ADP [cytosol] + H+ [cytosol] + phosphate [cytosol] + aldehydo-D-xylose [cytosol] | several | - | 657314.3.peg.1556 | -
D-Xylose Reversible Transport | aldehydo-D-xylose [extracellular space] ⇌ aldehydo-D-xylose [cytosol] | several | - | 657314.3.peg.500 or 657314.3.peg.893 | -
Major Facilitator (Mfs) Tcdb:2.A.18.6.3 | L-glutamate(1-) [extracellular space] + Sodium [extracellular space] → L-glutamate(1-) [cytosol] + Sodium [cytosol] | several | - | 657314.3.peg.1778 or 657314.3.peg.374 or 657314.3.peg.735 | -
Major Facilitator(MFS) TCDB:2.A.1.14.6 | Chloride [extracellular space] ⇌ Chloride [cytosol] | several | - | - | -
Copper transport via ABC system | ATP [cytosol] + Cu2+ [extracellular space] + H2O [cytosol] → ADP [cytosol] + Cu2+ [cytosol] + H+ [cytosol] + phosphate [cytosol] | several | 3.6.3.4 | 657314.3.peg.1647 or 657314.3.peg.2196 | -
Copper export via ATPase | ATP [cytosol] + Cu2+ [cytosol] + H2O [cytosol] → ADP [cytosol] + Cu2+ [extracellular space] + H+ [cytosol] + phosphate [cytosol] | several | 3.6.3, 3.6.3.4 | 657314.3.peg.1647 or 657314.3.peg.2196 | -
magnesium transport via ABC system | ATP [cytosol] + H2O [cytosol] + magnesium [extracellular space] → ADP [cytosol] + H+ [cytosol] + magnesium [cytosol] + phosphate [cytosol] | several | 3.6.3.2 | - | -
magnesium transport in/out via permease (no H+) | magnesium [cytosol] ⇌ magnesium [extracellular space] | several | - | 657314.3.peg.2316 | -
Putrescine-ABC transport | ATP [cytosol] + H2O [cytosol] + Putrescine [extracellular space] → ADP [cytosol] + H+ [cytosol] + phosphate [cytosol] + Putrescine [cytosol] | several | 3.6.3.31 | (657314.3.peg.2217 and 657314.3.peg.2218 and 657314.3.peg.2219 and 657314.3.peg.2220) or (657314.3.peg.2219 and 657314.3.peg.2225 and 657314.3.peg.2226 and 657314.3.peg.2227) | -
putrescine excretion (cytosol to extracellular) | Putrescine [cytosol] → Putrescine [extracellular space] | several | - | - | -
D-ribose transport out via ABC system | ATP [cytosol] + H2O [cytosol] + D-ribose [cytosol] → ADP [cytosol] + H+ [cytosol] + phosphate [cytosol] + D-ribose [extracellular space] | several | - | 657314.3.peg.1075 or (657314.3.peg.1082 and 657314.3.peg.1083 and 657314.3.peg.1084) or 657314.3.peg.1551 or 657314.3.peg.1726 or (657314.3.peg.1734 and 657314.3.peg.1735) or (657314.3.peg.1749 and 657314.3.peg.1751) or (657314.3.peg.1767 and 657314.3.peg.1768) or 657314.3.peg.2335 or 657314.3.peg.3178 or 657314.3.peg.3186 or 657314.3.peg.3198 or 657314.3.peg.3321 or (657314.3.peg.48 and 657314.3.peg.49) or (657314.3.peg.728 and 657314.3.peg.729) | -
D-ribose transport via ABC system | ATP [cytosol] + H2O [cytosol] + D-ribose [extracellular space] → ADP [cytosol] + H+ [cytosol] + phosphate [cytosol] + D-ribose [cytosol] | several | 3.6.3.17 | 657314.3.peg.1075 or (657314.3.peg.1082 and 657314.3.peg.1083 and 657314.3.peg.1084) or 657314.3.peg.1551 or 657314.3.peg.1726 or (657314.3.peg.1734 and 657314.3.peg.1735) or (657314.3.peg.1749 and 657314.3.peg.1751) or (657314.3.peg.1767 and 657314.3.peg.1768) or 657314.3.peg.2335 or 657314.3.peg.3178 or 657314.3.peg.3186 or 657314.3.peg.3198 or 657314.3.peg.3321 or (657314.3.peg.48 and 657314.3.peg.49) or (657314.3.peg.728 and 657314.3.peg.729) | -
sulfate transport in via proton symport | H+ [extracellular space] + sulfate [extracellular space] ⇌ H+ [cytosol] + sulfate [cytosol] | several | - | 657314.3.peg.2022 | -
Active Transport | ATP [cytosol] + H2O [cytosol] + sulfate [cytosol] → ADP [cytosol] + H+ [cytosol] + phosphate [cytosol] + sulfate [extracellular space] | several | - | (657314.3.peg.2273 and 657314.3.peg.2287 and 657314.3.peg.2288) or (657314.3.peg.2273 and 657314.3.peg.2288 and 657314.3.peg.372) | -